1262914.0 (lanl/friendlyNets): Porphyrin and chlorophyll metabolism
Organism: Phascolarctobacterium sp. CAG:207
34 reactions and 31 genes.
The model file names no subsystems; reactions are grouped by the subsystem or pathway that their identifiers have in BiGG, VMH, KEGG or MetaCyc, so a group may be only a fragment of its pathway.

1. ATP:cob(I)yrinic acid-a,c-diamide Cobeta-adenosyltransferase (rxn03535_c0), EC 2.5.1.17
   Cob(I)yrinate diamide + ATP + H+ -> Triphosphate + Adenosyl cobyrinate diamide  (cytosol)
   Genes: CDB46520.1 or CDB46624.1 or CDB46592.1

2. adenosylcobyric acid synthase (glutamine-hydrolysing) (rxn03540_c0), EC 6.3.5.10
   4 H2O + 4 ATP + 4 L-Glutamine + Adenosyl cobyrinate diamide -> 4 ADP + 4 Phosphate + 4 L-Glutamate + 4 H+ + Adenosylcobyric acid  (cytosol)
   Genes: CDB46625.1

3. L-Glutamate:tRNA(Glu) ligase (AMP-forming) (rxn06937_c0), EC 6.1.1.17, 6.1.1.24
   tRNA-Glu + ATP + L-Glutamate -> L-Glutamyl-tRNA-Glu + PPi + AMP + H+  (cytosol)
   Genes: CDB45828.1 or CDB45333.1 or CDB45828.1 or CDB45333.1

4. L-glutamate-semialdehyde: NADP+ oxidoreductase(L-glutamyl-tRNA(Glu)-forming) (rxn06591_c0), EC 1.2.1.70
   NADPH + H+ + L-Glutamyl-tRNA-Glu <-> NADP + L-Glutamate1-semialdehyde + tRNA-Glu  (cytosol)
   Genes: CDB46803.1

5. (S)-4-Amino-5-oxopentanoate 4,5-aminomutase (rxn01629_c0), EC 5.4.3.8
   5-Aminolevulinate <-> L-Glutamate1-semialdehyde  (cytosol)
   Genes: CDB46807.1

6. adenosylcobyric acid:(R)-1-aminopropan-2-yl phosphate ligase (rxn04384_c0), EC 6.3.1.10
   (R)-1-Aminopropan-2-yl phosphate + Adenosylcobyric acid + ATP -> Adenosyl cobinamide phosphate + ADP + Phosphate + H+  (cytosol)
   Genes: CDB46628.1

7. Adenosyl cobinamide phosphate guanyltransferase (rxn03537_c0), EC 2.7.7.62
   GTP + Adenosyl cobinamide phosphate -> Adenosylcobinamide-GDP + PPi + H+  (cytosol)
   Genes: CDB46590.1

8. Adenosylcobalamin 5'-phosphate synthase (rxn03538_c0), EC 2.7.8.26
   alpha-Ribazole + Adenosylcobinamide-GDP <-> Calomide + H+ + GMP  (cytosol)
   Genes: CDB46588.1

9. adenosylcobinamide amidohydrolase (rxn03541_c0), EC 3.5.1.90
   1-Aminopropan-2-ol + Adenosylcobyric acid <-> H2O + Adenosyl cobinamide  (cytosol)
   Genes: CDB45083.1

10. Adenosyl cobinamide kinase (rxn03536_c0), EC 2.7.1.156
   Adenosyl cobinamide + ATP -> ADP + H+ + Adenosyl cobinamide phosphate  (cytosol)
   Genes: CDB46590.1

11. rxn04413 (rxn04413_c0), EC 2.7.1.156
   GTP + Adenosyl cobinamide -> GDP + H+ + Adenosyl cobinamide phosphate  (cytosol)
   Genes: CDB46590.1

12. adenosylcobyric acid:(R)-1-aminopropan-2-ol ligase (ADP-forming) (rxn05054_c0), EC 6.3.1.10
   ATP + 1-Aminopropan-2-ol + Adenosylcobyric acid -> ADP + Phosphate + H+ + Adenosyl cobinamide  (cytosol)
   Genes: CDB46628.1

13. 5-aminolevulinate hydro-lyase (adding 5-aminolevulinate and cyclizing; porphobilinogen-forming) (rxn00029_c0), EC 4.2.1.24
   2 5-Aminolevulinate -> 2 H2O + H+ + Porphobilinogen  (cytosol)
   Genes: CDB46806.1

14. porphobilinogen:(4-[2-carboxyethyl]-3-[carboxymethyl]pyrrol-2-yl)methyltransferase (hydrolysing) (rxn00060_c0), EC 2.5.1.61, 4.3.1.8
   4 Porphobilinogen + H2O -> Hydroxymethylbilane + 4 NH3  (cytosol)
   Genes: CDB46804.1

15. Hydroxymethylbilane hydro-lyase(cyclizing) (rxn02264_c0), EC 4.2.1.75
   Hydroxymethylbilane <-> UroporphyrinogenIII + H2O  (cytosol)
   Genes: CDB46805.1

16. L-threonine-O-3-phosphate carboxy-lyase (rxn04385_c0), EC 4.1.1.81
   L-Threonine phosphate + H+ -> CO2 + (R)-1-Aminopropan-2-yl phosphate  (cytosol)
   Genes: CDB46627.1

17. precorrin-8X methylmutase (rxn04052_c0), EC 5.4.1.2, 5.4.99.60
   Cobalt-precorrin 8 + 2 H+ <-> Cobyrinate  (cytosol)
   Genes: CDB46623.1

18. cobyrinate:L-glutamine amido-ligase (ADP-forming) (rxn06979_c0), EC 6.3.5.11
   2 H2O + 2 ATP + 2 L-Glutamine + Cobyrinate -> 2 ADP + 2 Phosphate + 2 L-Glutamate + 2 H+ + Cob(II)yrinate diamide  (cytosol)
   Genes: CDB46629.1

19. S-Adenosyl-L-methionine:1-precorrin-6Y C5,15-methyltransferase (C-12-decarboxylating) (rxn03491_c0), EC 2.1.1.132
   Precorrin 6B + 2 S-Adenosyl-L-methionine -> Precorrin 8 + CO2 + 2 S-Adenosyl-homocysteine + 2 H+  (cytosol)
   Genes: CDB46630.1 or CDB46630.1

20. cobalt-precorrin-4 methyltransferase (rxn04048_c0), EC 2.1.1.133
   S-Adenosyl-L-methionine + Cobalt-precorrin 4 <-> S-Adenosyl-homocysteine + Cobalt-precorrin 5 + H+  (cytosol)
   Genes: CDB46634.1

21. S-adenosyl-L-methionine:cobalt-precorrin-5B (C1)-methyltransferase (rxn07587_c0), EC 2.1.1.195
   S-Adenosyl-L-methionine + Cobalt-precorrin 5B <-> Cobalt-precorrin 6 + S-Adenosyl-homocysteine + H+  (cytosol)
   Genes: CDB46636.1

22. precorrin-3B C17-methyltransferase (rxn04047_c0), EC 2.1.1.131
   Cobalt-precorrin 3 + S-Adenosyl-L-methionine <-> S-Adenosyl-homocysteine + Cobalt-precorrin 4  (cytosol)
   Genes: CDB46632.1

23. rxn07588 (rxn07588_c0), EC 2.1.1.-, 2.1.1.132
   Cobalt-precorrin 6B + S-Adenosyl-L-methionine <-> Cobalt-precorrin 7 + S-Adenosyl-homocysteine + H+  (cytosol)
   Genes: CDB46630.1

24. cobalt-precorrin 5A acylhydrolase (rxn07586_c0), EC 3.7.1.12
   H2O + Cobalt-precorrin 5 <-> Acetaldehyde + Cobalt-precorrin 5B  (cytosol)
   Genes: CDB46633.1

25. hydrogenobyrinic-acid-a,c-diamide:cobalt cobalt-ligase (ADP-forming) (rxn03542_c0), EC 6.6.1.2
   Hydrogenobyrinate diamide + H2O + ATP + Co2+ -> Cob(II)yrinate diamide + ADP + Phosphate + 2 H+  (cytosol)
   Genes: CDB45086.1 or CDB45080.1 or CDB45073.1

26. ATP:cobinamide Cobeta-adenosyltransferase (rxn05029_c0), EC 2.5.1.17
   Cobinamide + ATP + H+ -> Triphosphate + Adenosyl cobinamide  (cytosol)
   Genes: CDB46520.1 or CDB46624.1 or CDB46592.1

27. ATP:cob(I)alamin Co-beta-adenosyltransferase (rxn01084_c0), EC 2.5.1.17
   ATP + Cbl -> Calomide + Triphosphate  (cytosol)
   Genes: CDB46520.1 or CDB46624.1 or CDB46592.1

28. Nicotinate-nucleotide:dimethylbenzimidazole phospho-D-ribosyltransferase (rxn02897_c0), EC 2.4.2.21
   Dimethylbenzimidazole + Nicotinate ribonucleotide <-> H+ + Niacin + alpha-Ribazole 5'-phosphate  (cytosol)
   Genes: CDB46587.1 or CDB46589.1

29. alpha-ribazole 5-phosphate phosphatase (rxn03150_c0), EC 3.1.3.73
   alpha-Ribazole 5'-phosphate + H2O -> alpha-Ribazole + Phosphate  (cytosol)
   Genes: CDB46586.1

30. precorrin-6Y:NADP+ oxidoreductase (rxn03492_c0), EC 1.3.1.54
   NADP + Precorrin 6B <-> Precorrin 6A + NADPH + H+  (cytosol)
   Genes: CDB46631.1

31. S-Adenosyl-L-methionine:uroporphyrin-III C-methyltransferase (rxn02774_c0), EC 1.3.1.76
   NAD + Precorrin 2 -> NADH + 2 H+ + Sirohydrochlorin  (cytosol)

32. sirohydrochlorin cobalt-lyase (rxn04045_c0), EC 4.99.1.3
   Co2+ + Sirohydrochlorin <-> Cobalt-precorrin 2 + 2 H+  (cytosol)
   Genes: CDB46818.1

33. S-Adenosyl-L-methionine:uroporphyrin-III C-methyltransferase (rxn02056_c0), EC 4.99.1.4
   Sirohydrochlorin + Fe2+ -> 2 H+ + Siroheme  (cytosol)

34. 7(1)-hydroxychlorophyll-a:NADP+ oxidoreductase (rxn15940_c0), EC 1.1.1.294
   7(1)-Hydroxychlorophyll a + NADP -> Chlorophyll b + NADPH + H+  (cytosol)

Genes: CDB46634.1, CDB46628.1, CDB46804.1, CDB46805.1, CDB46520.1, CDB46624.1, CDB46592.1, CDB45828.1, CDB45333.1, CDB46806.1, CDB46627.1, CDB46590.1, CDB46807.1, CDB46625.1, CDB46623.1, CDB46633.1, CDB46630.1, CDB46818.1, CDB45086.1, CDB45080.1, CDB45073.1, CDB46636.1, CDB46586.1, CDB46588.1, CDB45083.1, CDB46629.1, CDB46587.1, CDB46589.1, CDB46632.1, CDB46631.1, CDB46803.1